A KEGG organism pathway
Organism: Bordetella genomosp. 13 (Prokaryotes > Bacteria > Betaproteobacteria > Bordetella)
The steps and any description are KEGG's general ones. This genome's genes are matched to them by orthology.
Only part of this genome's gene assignments is listed here.

Genes
* CAL15_19205: gamma-glutamylcyclotransferase [K07232; EC 4.3.2.7]

This pathway is Integrated stress response (ISR) signaling pathway - Bordetella genomosp. 13.
KEGG pathway bgm04156
Class: Cellular Processes > Cell growth and death
